BF (cumbof/muODE): folate transformations I
Organism: an organism or community that the file does not name
9 reactions and 6 genes.

1. 5-Methyltetrahydrofolate:L-homocysteine S-methyltransferase, EC 2.1.1.13
   Homocysteine + 5-Methyltetrahydrofolate → L-Methionine + Tetrahydrofolate  (cytosol)
   Genes: CR626927_1_2969
   KEGG R00946; MetaNetX MNXR101481

2. Formate:tetrahydrofolate ligase (ADP-forming), EC 6.3.4.3
   ATP + Formate + Tetrahydrofolate → ADP + Phosphate + 10-Formyltetrahydrofolate  (cytosol)
   Genes: CR626927_1_2165
   KEGG R00943; MetaNetX MNXR99672

3. 5,10-Methenyltetrahydrofolate 5-hydrolase(decyclizing), EC 3.5.4.9
   H2O + 5-10-Methenyltetrahydrofolate ⇌ H+ + 10-Formyltetrahydrofolate  (cytosol)
   Genes: CR626927_1_2989
   KEGG R01655; MetaNetX MNXR101748

4. 5,10-Methylenetetrahydrofolate:glycine hydroxymethyltransferase, EC 2.1.2.1
   H2O + Glycine + 5-10-Methylenetetrahydrofolate ⇌ L-Serine + Tetrahydrofolate  (cytosol)
   Genes: CR626927_1_2168
   KEGG R00945; MetaNetX MNXR100142

5. 5,10-methylenetetrahydromethanopterin:glycine hydroxymethyltransferase, EC 2.1.2.1
   L-Serine + H4MPT → H2O + Glycine + 5,10-Methylenetetrahydromethanopterin  (cytosol)
   Genes: CR626927_1_2168 Closed in the default model.

6. glycine synthase, EC 1.4.4.2
   NAD + Glycine + Tetrahydrofolate → CO2 + NADH + NH3 + 5-10-Methylenetetrahydrofolate  (cytosol)
   Genes: CR626927_1_1988
   KEGG R01221; MetaNetX MNXR100330

7. 5,10-methylenetetrahydrofolate:NADP+ oxidoreductase, EC 1.5.1.5
   NADP + 5-10-Methylenetetrahydrofolate ⇌ NADPH + 5-10-Methenyltetrahydrofolate  (cytosol)
   Genes: CR626927_1_2989
   KEGG R01220; MetaNetX MNXR101749

8. 5-Formyltetrahydrofolate cyclo-ligase (ADP-forming), EC 6.3.3.2
   ATP + 5-Formyltetrahydrofolate → ADP + Phosphate + 5-10-Methenyltetrahydrofolate  (cytosol)
   Genes: CR626927_1_3896
   KEGG R02301; MetaNetX MNXR99668

9. 5-methyltetrahydropteroyltri-L-glutamate:L-selenohomocysteine Se-methyltransferase, EC 2.1.1.13
   5-Methyltetrahydropteroyltri-L-glutamate + Selenohomocysteine ⇌ Tetrahydropteroyltri-L-glutamate + Selenomethionine  (cytosol)
   Genes: CR626927_1_2969